AGORA2 Escherichia coli PA42: Alanine and aspartate metabolism
Organism: Escherichia coli PA42
10 reactions and 12 genes.

1. Alanine Racemase (ALAR), EC 5.1.1.1
   L-alanine ⇌ D-alanine  (cytosol)
   Genes: 1005510.3.1885.peg or 1005510.3.5147.peg
   Rhea 20252; KEGG R00401; MetaNetX MNXR95693

2. D-alanine--D-alanine ligase (EC 6.3.2.4) (ALAALA)
   2 D-alanine + ATP → ADP + D-Alanyl-D-alanine + H+ + phosphate  (cytosol)
   MetaNetX MNXR614

3. D-Amino acid dehydrogenase (DAAD), EC 1.4.99.1
   D-alanine + FAD + H2O → FADH2 + Ammonium + Pyruvate  (cytosol)
   Genes: ECPA42_RS16480
   MetaNetX MNXR82105

4. Argininosuccinate Lyase (ARGSL), EC 4.3.2.1
   N(omega)-(L-Arginino)succinate ⇌ L-arginine + Fumarate  (cytosol)
   Genes: 1005510.3.1811_25.peg or 1005510.3.5055_26.peg
   Rhea 24023; KEGG R01086; MetaNetX MNXR95948

5. Argininosuccinate Synthase (ARGSS), EC 6.3.4.5
   L-aspartate + ATP + L-citrulline → AMP + N(omega)-(L-Arginino)succinate + H+ + Diphosphate  (cytosol)
   Genes: 1005510.3.4185_23.peg
   Rhea 10935; KEGG R01954; MetaNetX MNXR95949

6. Asparagine Synthase (Glutamine-Hydrolysing) (ASNS1), EC 6.3.5.4
   L-aspartate + ATP + L-glutamine + H2O → AMP + L-asparagine + L-glutamate + H+ + Diphosphate  (cytosol)
   Genes: 1005510.3.1001_11.peg
   Rhea 12231; KEGG R00578; MetaNetX MNXR96059

7. L-Asparagine Amidohydrolase / Cyanoamino Acid Metabolism / Nitrogen Metabolism Ec:3.5.1.1 Ec:3.5.1.38 (r0127)
   L-asparagine + H2O → L-aspartate + Ammonium  (cytosol)
   Genes: 1005510.3.2576_16.peg or 1005510.3.3962_15.peg
   MetaNetX MNXR81754

8. asparagine synthetase (ASNS2), EC 6.3.1.1
   L-aspartate + ATP + Ammonium → AMP + L-asparagine + H+ + Diphosphate  (cytosol)
   Genes: 1005510.3.4836.peg
   MetaNetX MNXR81756

9. L-aspartase (ASPT), EC 4.3.1.1
   L-aspartate → Fumarate + Ammonium  (cytosol)
   Genes: ECPA42_RS00605
   Rhea 16604; KEGG R00490; MetaNetX MNXR96099

10. Aspartate Transaminase (ASPTA), EC 2.6.1.1
   2-Oxoglutarate + L-aspartate ⇌ L-glutamate + Oxaloacetate  (cytosol)
   Genes: 1005510.3.1313.peg
   Rhea 21827; KEGG R00355; MetaNetX MNXR96079